PWY1ZNC-1 in an organism or community that the file does not name
Subsystem of Mada85 (Talon-Jost/SynCom), a genome-scale metabolic model of an organism or community that the file does not name. It holds 7 reactions and 4 genes.

- ATP + Sulfate <-> PPi + APS in the cytosol. ATP:sulfate adenylyltransferase (EC 2.7.7.4), encoded by gnl_DSMZ_unitig_0_quiver_consensus_785268_783973 and gnl_DSMZ_unitig_0_quiver_consensus_786236_785331.
- ATP + APS -> H+ + ADP + 3-phosphoadenylylsulfate in the cytosol. ATP:adenylylsulfate 3'-phosphotransferase (EC 2.7.1.25), no gene assigned.
- 3-phosphoadenylylsulfate + trdrd -> H+ + Sulfite + trdox + Adenosine 3-5-bisphosphate in the cytosol. adenosine 3',5'-bisphosphate,sulfite:oxidized-thioredoxin oxidoreductase (3'-phosphoadenosine-5'-phosphosulfate -forming) (EC 1.8.4.8), encoded by gnl_DSMZ_unitig_0_quiver_consensus_1700157_1699549.
- 6 H+ + Sulfite + 6 Reducedferredoxin -> 3 H2O + H2S + 6 Oxidizedferredoxin in the cytosol. sulphite reductase (EC 1.8.7.1), encoded by gnl_DSMZ_unitig_0_quiver_consensus_1701905_1700283.
- 3-phosphoadenylylsulfate + glutaredoxin (reduced) -> H+ + Sulfite + Adenosine 3-5-bisphosphate + glutaredoxin (oxidized) in the cytosol. phosphoadenylyl-sulfate reductase (glutaredoxin) (EC 1.8.4.8), encoded by gnl_DSMZ_unitig_0_quiver_consensus_1700157_1699549.
- ATP + Selenate -> PPi + H+ + Adenylylselenate in the cytosol. ATP:selenate adenylyltransferase (EC 2.7.7.4), encoded by gnl_DSMZ_unitig_0_quiver_consensus_785268_783973 and gnl_DSMZ_unitig_0_quiver_consensus_786236_785331.
- ATP + Adenylylselenate -> H+ + ADP + 3'-Phosphoadenylylselenate in the cytosol. ATP:adenylylsulfate 3'-phosphotransferase (EC 2.7.1.25), no gene assigned.